525263.3 (emmamglass/ProbioticsAndWomensHealth): Terpenoid backbone biosynthesis
Organism: Corynebacterium lipophiloflavum DSM 44291
13 reactions and 11 genes.
The model file names no subsystems; reactions are grouped by the subsystem or pathway that their identifiers have in BiGG, VMH, KEGG or MetaCyc, so a group may be only a fragment of its pathway.
Gene identifiers with a prefix, such as csan:E3227_08135, appear to be sequence matches in KEGG and can belong to other species.

- 2-C-methyl-D-erythritol2-4-cyclodiphosphate + 2 Reducedferredoxin + 2 H+ <=> 1-Hydroxy-2-methyl-2-butenyl 4-diphosphate + 2 Oxidizedferredoxin + H2O in the cytosol. (E)-4-hydroxy-3-methylbut-2-en-1-yl-diphosphate:oxidized ferredoxin (EC 1.17.7.1), encoded by csan:E3227_08135.
- NADH + H+ + 1-Hydroxy-2-methyl-2-butenyl 4-diphosphate => DMAPP + H2O + NAD in the cytosol. (E)-4-hydroxy-3-methylbut-2-en-1-yl diphosphate reductase (EC 1.17.1.2), encoded by mtho:MOTHE_c13140 or csan:E3227_11320.
- Isopentenyldiphosphate <=> DMAPP in the cytosol. Isopentenylpyrophosphate Isomerase (EC 5.3.3.2), encoded by cted:CTEST_09620.
- Isopentenyldiphosphate + DMAPP => PPi + H+ + Geranyldiphosphate in the cytosol. (2E,6E)-farnesyl diphosphate synthetase (EC 2.5.1.1), encoded by csan:E3227_07515.
- Isopentenyldiphosphate + Geranyldiphosphate => (2Z,6E)-Farnesyl diphosphate + PPi + H+ in the cytosol. Z-farnesyl diphosphate synthase (EC 2.5.1.68), encoded by csan:E3227_11390.
- Isopentenyldiphosphate + Geranyldiphosphate => PPi + H+ + Farnesyldiphosphate in the cytosol. (2E,6E)-farnesyl diphosphate synthase (EC 2.5.1.10), encoded by csan:E3227_07515.
- Isopentenyldiphosphate + Farnesyldiphosphate => PPi + H+ + Geranylgeranyl diphosphate in the cytosol. Trans,Trans-Farnesyl-Diphosphate:Isopentenyl-Diphosphate Farnesyltranstransferase (EC 2.5.1.29), encoded by csan:E3227_07515.
- 4 Isopentenyldiphosphate + Farnesyldiphosphate => all-trans-Heptaprenyl diphosphate + 4 PPi + 4 H+ in the cytosol. Heppp Synthase (EC 2.5.1.30), encoded by csan:E3227_02605.
- NADPH + H+ + 1-Hydroxy-2-methyl-2-butenyl 4-diphosphate => H2O + NADP + Isopentenyldiphosphate in the cytosol. (E)-4-hydroxy-3-methylbut-2-en-1-yl diphosphate reductase (EC 1.17.1.2), encoded by mtho:MOTHE_c13140 or csan:E3227_11320.
- trans,trans,cis-Geranylgeranyl diphosphate + 7 Isopentenyldiphosphate => 7 PPi + 7 H+ + Bactoprenyl diphosphate in the cytosol. Di-Trans,Poly-Cis-Decaprenyl-Diphosphate:Isopentenyl-Diphosphate (EC 2.5.1.31), encoded by csan:E3227_06995.
- 2-C-methyl-D-erythritol4-phosphate + NADP <=> 1-deoxy-D-xylulose5-phosphate + NADPH + H+ in the cytosol. 1-Deoxy-D-xylulose-5-phosphate isomeroreductase (EC 1.1.1.267), encoded by csan:E3227_08125.
- 4--cytidine5-diphospho-2-C-methyl-D-erythritol + ATP <=> 2-phospho-4--cytidine5-diphospho-2-C-methyl-D-erythritol + ADP + H+ in the cytosol. Cdp-Me Kinase (EC 2.7.1.148), encoded by csan:E3227_00470.
- CMP + 2-C-methyl-D-erythritol2-4-cyclodiphosphate => 2-phospho-4--cytidine5-diphospho-2-C-methyl-D-erythritol in the cytosol. 2-C-methyl-D-erythritol 2,4-cyclodiphosphate synthase (EC 4.6.1.12), encoded by csan:E3227_05625.